Pathway: Metabolic pathways - Paenibacillus sp. IHBB 10380 (part 5 of 7)
KEGG pathway pih01100
Organism: Paenibacillus sp. IHBB 10380 (Prokaryotes > Bacteria > Bacilli > Paenibacillus)
Derived from the reference map by orthology, which does not show that the pathway is active here.

Further reactions:
- Ammonia <=> L-Glutamine. ATP + L-Glutamate + Ammonia <=> ADP + Orthophosphate + L-Glutamine (R00253, EC 6.3.1.2). Catalysed by glutamine synthetase: UB51_07115, UB51_15510.
- (2R)-3-Sulfolactate <=> 3-Sulfopyruvate. (2R)-3-Sulfolactate + NAD+ <=> 3-Sulfopyruvate + NADH + H+ (R07136, EC 1.1.1.37). Catalysed by malate dehydrogenase: UB51_15160.
- L-2-Aminoadipate <=> LysW-gamma-L-alpha-aminoadipate. L-2-Aminoadipate + alpha-Aminoadipate carrier protein LysW + ATP <=> LysW-gamma-L-alpha-aminoadipate + ADP + Orthophosphate (R09775, EC 6.3.2.43). Catalysed by [lysine-biosynthesis-protein LysW]---L-2-aminoadipate ligase: UB51_14610.
- LysW-gamma-L-alpha-aminoadipyl 6-phosphate <=> LysW-gamma-L-alpha-aminoadipate 6-semialdehyde. LysW-gamma-L-alpha-aminoadipyl 6-phosphate + NADPH + H+ <=> LysW-gamma-L-alpha-aminoadipate 6-semialdehyde + NADP+ + Orthophosphate (R09777, EC 1.2.1.103). Catalysed by [amino group carrier protein]-6-phospho-L-2-aminoadipate/5-phospho-L-glutamate reductase: UB51_14595.
- L-Aspartate 4-semialdehyde <=> L-2,4-Diaminobutanoate. L-Glutamate + L-Aspartate 4-semialdehyde <=> 2-Oxoglutarate + L-2,4-Diaminobutanoate (R06977, EC 2.6.1.76). Catalysed by diaminobutyrate-2-oxoglutarate transaminase: UB51_01260.
- 3-Oxopropanoate <=> Acetyl-CoA. 3-Oxopropanoate + CoA + NAD+ <=> Acetyl-CoA + CO2 + NADH + H+ (R00705, EC 1.2.1.18, 1.2.1.27). Catalysed by malonate-semialdehyde dehydrogenase (acetylating) / methylmalonate-semialdehyde dehydrogenase: UB51_18915.
- 3-Oxopropanoate <=> Acetyl-CoA. 3-Oxopropanoate + CoA + NADP+ <=> Acetyl-CoA + CO2 + NADPH + H+ (R00706, EC 1.2.1.18). Catalysed by malonate-semialdehyde dehydrogenase (acetylating) / methylmalonate-semialdehyde dehydrogenase: UB51_18915.
- O-Phospho-L-homoserine <=> L-Threonine. O-Phospho-L-homoserine + H2O <=> L-Threonine + Orthophosphate (R01466, EC 4.2.3.1). Catalysed by threonine synthase: UB51_00865.
- LysW-L-glutamyl 5-phosphate <=> LysW-L-glutamate 5-semialdehyde. LysW-L-glutamyl 5-phosphate + NADPH + H+ <=> LysW-L-glutamate 5-semialdehyde + NADP+ + Orthophosphate (R10931, EC 1.2.1.106). Catalysed by [amino group carrier protein]-6-phospho-L-2-aminoadipate/5-phospho-L-glutamate reductase: UB51_14595.
- Ascorbate <=> L-Ascorbate 6-phosphate. Protein N(pi)-phospho-L-histidine + Ascorbate <=> Protein histidine + L-Ascorbate 6-phosphate (R07671, EC 2.7.1.194). Catalysed by ascorbate PTS system EIIA or EIIAB component: UB51_09680; ascorbate PTS system EIIB component: UB51_09675, UB51_17245; ascorbate PTS system EIIC component: UB51_09670, UB51_17240.
- L-Xylulose 5-phosphate <=> L-Ribulose 5-phosphate. L-Ribulose 5-phosphate <=> L-Xylulose 5-phosphate (R03244, EC 5.1.3.22). Catalysed by L-ribulose-5-phosphate 3-epimerase: UB51_23655.
- 3-Aminopropanal <=> beta-Alanine. 3-Aminopropanal + NAD+ + H2O <=> beta-Alanine + NADH + H+ (R00904, EC 1.2.1.3). Catalysed by aldehyde dehydrogenase (NAD+): UB51_20665.
- 8-Amino-7-(carboxyamino)nonanoate <=> Dethiobiotin. 8-Amino-7-(carboxyamino)nonanoate + ATP <=> Dethiobiotin + ADP + Orthophosphate (R12934, EC 6.3.3.3). Catalysed by dethiobiotin synthetase: UB51_10005.
- UDP-N-acetyl-2-amino-2-deoxy-D-glucuronate <=> UDP-2-acetamido-2-deoxy-alpha-D-ribo-hex-3-uluronate. UDP-N-acetyl-2-amino-2-deoxy-D-glucuronate + NAD+ <=> UDP-2-acetamido-2-deoxy-alpha-D-ribo-hex-3-uluronate + NADH + H+ (R10140, EC 1.1.1.335). Catalysed by UDP-N-acetyl-2-amino-2-deoxyglucuronate dehydrogenase: UB51_13970.
- Decaprenol phosphate + UDP-N-acetyl-D-glucosamine <=> GlcNAc-pyrophosphoryldecaprenol. UDP-N-acetyl-D-glucosamine + Decaprenol phosphate <=> UMP + GlcNAc-pyrophosphoryldecaprenol (R12075, EC 2.7.8.35). Catalysed by UDP-GlcNAc:undecaprenyl-phosphate/decaprenyl-phosphate GlcNAc-1-phosphate transferase: UB51_20220.
- S-Adenosyl-L-homocysteine <=> L-Homocysteine. S-Adenosyl-L-homocysteine + H2O <=> Adenosine + L-Homocysteine (R00192, EC 3.13.2.1). Catalysed by adenosylhomocysteinase: UB51_03670.
- 1D-myo-Inositol 3-phosphate <=> myo-Inositol. 1D-myo-Inositol 3-phosphate + H2O <=> myo-Inositol + Orthophosphate (R01187, EC 3.1.3.25). Catalysed by myo-inositol-1(or 4)-monophosphatase: UB51_10320, UB51_25910.
- N4-Acetylaminobutanal <=> 4-Acetamidobutanoate. N4-Acetylaminobutanal + NAD+ + H2O <=> 4-Acetamidobutanoate + NADH + H+ (R05050, EC 1.2.1.3). Catalysed by aldehyde dehydrogenase (NAD+): UB51_20665.
- Dihydrolipoylprotein <=> Lipoylprotein. Dihydrolipoylprotein + NAD+ <=> Lipoylprotein + NADH + H+ (R03815, EC 1.8.1.4). Catalysed by dihydrolipoyl dehydrogenase: UB51_05025, UB51_07370, UB51_15000.
- 1-Acyl-sn-glycerol 3-phosphate <=> Phosphatidate. Phosphatidate + CoA <=> 1-Acyl-sn-glycerol 3-phosphate + Acyl-CoA (R02241, EC 2.3.1.51). Catalysed by 1-acyl-sn-glycerol-3-phosphate acyltransferase: UB51_05345.
- Monodechloroaminopyrrolnitrin <=> Aminopyrrolnitrin. Monodechloroaminopyrrolnitrin + FADH2 + Cl- + Oxygen + H+ <=> Aminopyrrolnitrin + FAD + 2 H2O (R11106, EC 1.14.19.-). Catalysed by tetracycline 7-halogenase / FADH2 O2-dependent halogenase: UB51_18965.
- 2,5-Dioxopentanoate <=> 2-Oxoglutarate. 2,5-Dioxopentanoate + NADP+ + H2O <=> 2-Oxoglutarate + NADPH + H+ (R00264, EC 1.2.1.3). Catalysed by aldehyde dehydrogenase (NAD+): UB51_20665.
- (S)-1-Pyrroline-5-carboxylate <=> L-Proline. L-Proline + NAD+ <=> (S)-1-Pyrroline-5-carboxylate + NADH + H+ (R01248, EC 1.5.1.2). Catalysed by pyrroline-5-carboxylate reductase: UB51_05775.
- 1,6-Anhydro-N-acetyl-beta-muramate <=> N-Acetylmuramic acid 6-phosphate. ATP + 1,6-Anhydro-N-acetyl-beta-muramate + H2O <=> ADP + N-Acetylmuramic acid 6-phosphate (R12755, EC 2.7.1.170). Catalysed by anhydro-N-acetylmuramic acid kinase: UB51_06605.
- alpha-D-Glucose 6-phosphate <=> D-Glucose 1-phosphate. D-Glucose 1-phosphate <=> alpha-D-Glucose 6-phosphate (R00959, EC 5.4.2.2). Catalysed by phosphoglucomutase: UB51_20240.
- Dihydrolipoylprotein <=> Enzyme N6-(dihydrolipoyl)lysine. Dihydrolipoylprotein + Lipoyl-carrier protein E2 <=> Glycine cleavage system H + Enzyme N6-(dihydrolipoyl)lysine (R12432, EC 2.3.1.204). Catalysed by lipoyl-[GcvH]:protein N-lipoyltransferase: UB51_20930.
- L-Arogenate <=> L-Phenylalanine. L-Arogenate <=> L-Phenylalanine + H2O + CO2 (R00691, EC 4.2.1.51). Catalysed by prephenate dehydratase: UB51_02350.
- UDP-N-acetyl-alpha-D-glucosamine <=> UDP-N-acetyl-D-mannosamine (R00420, EC 5.1.3.14). Catalysed by UDP-N-acetylglucosamine 2-epimerase (non-hydrolysing): UB51_01960, UB51_20345.
- Hexadecanoic acid <=> Palmitoyl-CoA. ATP + Hexadecanoic acid + CoA <=> AMP + Palmitoyl-CoA + Diphosphate (R01280, EC 6.2.1.3). Catalysed by long-chain-fatty-acid---CoA ligase: UB51_02995, UB51_09830, UB51_18945.
- D-Ribose 5-phosphate <=> 5-Phospho-alpha-D-ribose 1-diphosphate. ATP + D-Ribose 5-phosphate <=> AMP + 5-Phospho-alpha-D-ribose 1-diphosphate (R01049, EC 2.7.6.1). Catalysed by ribose-phosphate pyrophosphokinase: UB51_22290, UB51_22865.
- D-Ribose 5-phosphate + D-Glyceraldehyde 3-phosphate + L-Glutamine <=> Pyridoxal phosphate. D-Ribose 5-phosphate + D-Glyceraldehyde 3-phosphate + L-Glutamine <=> Pyridoxal phosphate + L-Glutamate + 3 H2O + Orthophosphate (R10089, EC 4.3.3.6). Catalysed by pyridoxal 5'-phosphate synthase pdxS subunit: UB51_08810, UB51_22500; pyridoxal 5'-phosphate synthase pdxT subunit: UB51_22505.
- 2-Oxoadipate <=> Glutaryl-CoA. 2-Oxoadipate + CoA + NAD+ <=> Glutaryl-CoA + CO2 + NADH + H+ (R01933, EC 1.2.1.-). Catalysed by dihydrolipoyl dehydrogenase: UB51_05025, UB51_07370, UB51_15000; 2-oxoglutarate dehydrogenase E2 component (dihydrolipoamide succinyltransferase): UB51_15980.
- Malonyl-[acyl-carrier protein] + Hexadecanoyl-[acp] <=> 3-Oxostearoyl-[acp]. Hexadecanoyl-[acp] + Malonyl-[acyl-carrier protein] <=> 3-Oxostearoyl-[acp] + Acyl-carrier protein + CO2 (R07762, EC 2.3.1.179). Catalysed by 3-oxoacyl-[acyl-carrier-protein] synthase II: UB51_13215, UB51_25600.
- 3-Oxostearoyl-[acp] <=> (3R)-3-Hydroxyoctadecanoyl-[acyl-carrier protein]. 3-Oxostearoyl-[acp] + NADPH + H+ <=> (3R)-3-Hydroxyoctadecanoyl-[acyl-carrier protein] + NADP+ (R07763, EC 1.1.1.100). Catalysed by 3-oxoacyl-[acyl-carrier protein] reductase: fabG, UB51_10285, UB51_11375, UB51_12290, UB51_13225, UB51_19020.
- (3R)-3-Hydroxyoctadecanoyl-[acyl-carrier protein] <=> (2E)-Octadecenoyl-[acp]. (3R)-3-Hydroxyoctadecanoyl-[acyl-carrier protein] <=> (2E)-Octadecenoyl-[acp] + H2O (R07764, EC 2.3.1.-, 4.2.1.-). Catalysed by 3-hydroxyacyl-[acyl-carrier-protein] dehydratase: UB51_20245.
- Octanoic acid <=> [Lipoyl-carrier protein E2]-N6-octanoyl-L-lysine. ATP + Octanoic acid + Lipoyl-carrier protein E2 <=> [Lipoyl-carrier protein E2]-N6-octanoyl-L-lysine + AMP + Diphosphate (R12429, EC 6.3.1.20). Catalysed by lipoate---protein ligase: UB51_16115.
- CoA <=> Acyl-carrier protein. CoA + Apo-[acyl-carrier protein] <=> Adenosine 3',5'-bisphosphate + Acyl-carrier protein (R01625, EC 2.7.8.7). Catalysed by holo-[acyl-carrier protein] synthase: UB51_25815.
- Acetoacetyl-CoA <=> (S)-3-Hydroxybutanoyl-CoA. (S)-3-Hydroxybutanoyl-CoA + NADP+ <=> Acetoacetyl-CoA + NADPH + H+ (R01976, EC 1.1.1.157). Catalysed by 3-hydroxybutyryl-CoA dehydrogenase: UB51_05715.
- Crotonoyl-CoA <=> Butanoyl-CoA. Butanoyl-CoA + NAD+ <=> Crotonoyl-CoA + NADH + H+ (R01171, EC 1.3.1.44). Catalysed by enoyl-[acyl-carrier protein] reductase / trans-2-enoyl-CoA reductase (NAD+): UB51_18325.
- Propanoyl-CoA <=> Propanoyl phosphate. Propanoyl-CoA + Orthophosphate <=> Propanoyl phosphate + CoA (R00921, EC 2.3.1.8). Catalysed by putative phosphotransacetylase: UB51_11215, UB51_12225.
- Propanoyl-CoA <=> 2-Methylacetoacetyl-CoA. Propanoyl-CoA + Acetyl-CoA <=> CoA + 2-Methylacetoacetyl-CoA (R00927, EC 2.3.1.16). Catalysed by acetyl-CoA acyltransferase: UB51_02985.
- Propanoyl-CoA <=> Enzyme N6-(S-propyldihydrolipoyl)lysine. Propanoyl-CoA + Enzyme N6-(dihydrolipoyl)lysine <=> CoA + Enzyme N6-(S-propyldihydrolipoyl)lysine (R10998, EC 2.3.1.168). Catalysed by 2-oxoisovalerate dehydrogenase E2 component (dihydrolipoyl transacylase): UB51_05040.
- Fumarate <=> L-Aspartate. L-Aspartate <=> Fumarate + Ammonia (R00490, EC 4.3.1.1). Catalysed by aspartate ammonia-lyase: aspA (UB51_13425).
- L-Glutamate <=> L-Glutamine. L-Glutamine + H2O <=> L-Glutamate + Ammonia (R00256, EC 3.5.1.2, 6.3.5.5). Catalysed by carbamoyl-phosphate synthase large subunit: UB51_03855; carbamoyl-phosphate synthase small subunit: UB51_03850; phosphoribosylformylglycinamidine synthase subunit PurQ / glutaminase: UB51_00085.
- 2-Oxoglutaramate <=> 2-Oxoglutarate. 2-Oxoglutaramate + H2O <=> 2-Oxoglutarate + Ammonia (R00269, EC 3.5.1.3). Catalysed by omega-amidase: UB51_05805.
- L-Glutamate <=> D-Glutamate (R00260, EC 5.1.1.3). Catalysed by glutamate racemase: UB51_14475.
- 2-Oxoglutarate <=> L-Glutamate. 2 L-Glutamate + NADP+ <=> L-Glutamine + 2-Oxoglutarate + NADPH + H+ (R00114, EC 1.4.1.13). Catalysed by glutamate synthase (NADPH) large chain: UB51_17970; glutamate synthase (NADPH) small chain: UB51_07385.
- Pyridoxine <=> Pyridoxine phosphate. ATP + Pyridoxine <=> ADP + Pyridoxine phosphate (R01909, EC 2.7.1.35). Catalysed by pyridoxine kinase: UB51_05875.
- Ammonia <=> Hydroxylamine. Ammonia + NAD+ + H2O <=> Hydroxylamine + NADH + H+ (R00143, EC 1.7.99.1). Catalysed by hydroxylamine reductase: UB51_06340.
- Acetate <=> Acetyl adenylate. ATP + Acetate <=> Diphosphate + Acetyl adenylate (R00316, EC 6.2.1.1). Catalysed by acetyl-CoA synthetase: UB51_04260, UB51_07865.
- Acetyl adenylate <=> Acetyl-CoA. Acetyl adenylate + CoA <=> AMP + Acetyl-CoA (R00236, EC 6.2.1.1). Catalysed by acetyl-CoA synthetase: UB51_04260, UB51_07865.
- Acetaldehyde <=> Acetate. Acetaldehyde + NAD+ + H2O <=> Acetate + NADH + H+ (R00710, EC 1.2.1.3). Catalysed by aldehyde dehydrogenase (NAD+): UB51_20665.
- alpha-D-Ribose 1,2-cyclic phosphate 5-phosphate <=> D-Ribose 1,5-bisphosphate. alpha-D-Ribose 1,2-cyclic phosphate 5-phosphate + H2O <=> D-Ribose 1,5-bisphosphate (R10205, EC 3.1.4.55). Catalysed by phosphoribosyl 1,2-cyclic phosphate phosphodiesterase: UB51_16430.
- Acetyl phosphate <=> Acetate. Acetyl phosphate + H2O <=> Acetate + Orthophosphate (R00317, EC 3.6.1.7). Catalysed by acylphosphatase: UB51_11540.
- Pyruvate <=> Acetyl-CoA. Acetyl-CoA + Formate <=> CoA + Pyruvate (R00212, EC 2.3.1.54). Catalysed by formate C-acetyltransferase: UB51_04755.
- Pyruvate <=> (S)-Lactate. (S)-Lactate + NAD+ <=> Pyruvate + NADH + H+ (R00703, EC 1.1.1.27). Catalysed by L-lactate dehydrogenase: UB51_01470, ldh (UB51_21770), ldh (UB51_24030).
- Pyruvate <=> L-Cysteine. L-Cysteine + H2O <=> Hydrogen sulfide + Pyruvate + Ammonia (R00782, EC 4.4.1.1, 4.4.1.13). Catalysed by cysteine-S-conjugate beta-lyase: UB51_15580; cysteine-S-conjugate beta-lyase: UB51_01485, UB51_12110; cystathionine gamma-lyase / homocysteine desulfhydrase: UB51_24975.
- L-Cystine <=> Thiocysteine. L-Cystine + H2O <=> Pyruvate + Ammonia + Thiocysteine (R02408, EC 4.4.1.1, 4.4.1.13). Catalysed by cysteine-S-conjugate beta-lyase: UB51_15580; cysteine-S-conjugate beta-lyase: UB51_01485, UB51_12110; cystathionine gamma-lyase / homocysteine desulfhydrase: UB51_24975.
- D-Alanine <=> D-Alanyl-D-alanine. ATP + 2 D-Alanine <=> ADP + Orthophosphate + D-Alanyl-D-alanine (R01150, EC 6.3.2.4). Catalysed by D-alanine-D-alanine ligase: UB51_18035, ddl (UB51_25895).
- Pyruvate <=> Mercaptopyruvate. Mercaptopyruvate + Thioredoxin <=> Hydrogen sulfide + Pyruvate + Thioredoxin disulfide (R03105, EC 2.8.1.2). Catalysed by thiosulfate/3-mercaptopyruvate sulfurtransferase: UB51_09795.
- L-Cysteine + [Enzyme]-cysteine <=> [Enzyme]-S-sulfanylcysteine. [Enzyme]-cysteine + L-Cysteine <=> [Enzyme]-S-sulfanylcysteine + L-Alanine (R07460, EC 2.8.1.7). Catalysed by cysteine desulfurase: UB51_02595, UB51_03555.
- Phosphoenolpyruvate <=> Pyruvate. Nucleoside triphosphate + Pyruvate <=> NDP + Phosphoenolpyruvate (R02320, EC 2.7.1.40). Catalysed by pyruvate kinase: UB51_15185, UB51_18810.
- Oxaloacetate <=> L-Aspartate. L-Aspartate + H2O + Oxygen <=> Oxaloacetate + Ammonia + Hydrogen peroxide (R00357, EC 1.4.3.16). Catalysed by L-aspartate oxidase: UB51_22400.
- L-Threonine O-3-phosphate <=> D-1-Aminopropan-2-ol O-phosphate. L-Threonine O-3-phosphate <=> D-1-Aminopropan-2-ol O-phosphate + CO2 (R06530, EC 4.1.1.81). Catalysed by threonine-phosphate decarboxylase: UB51_16110.
- 2-Oxoglutarate <=> Succinyl-CoA. 2-Oxoglutarate + CoA + NAD+ <=> Succinyl-CoA + CO2 + NADH + H+ (R08549, EC 1.2.1.105). Catalysed by 2-oxoglutarate dehydrogenase E1 component: UB51_15985; dihydrolipoyl dehydrogenase: UB51_05025, UB51_07370, UB51_15000; 2-oxoglutarate dehydrogenase E2 component (dihydrolipoamide succinyltransferase): UB51_15980.
- D-Glutamate <=> D-Glutamine. D-Glutamine + H2O <=> D-Glutamate + Ammonia (R01579, EC 3.5.1.2). Catalysed by phosphoribosylformylglycinamidine synthase subunit PurQ / glutaminase: UB51_00085.
- trans,trans-Farnesyl diphosphate <=> Squalene. 2 trans,trans-Farnesyl diphosphate + NADPH + H+ <=> Squalene + 2 Diphosphate + NADP+ (R06223, EC 2.5.1.21). Catalysed by farnesyl-diphosphate farnesyltransferase: UB51_24265.
- 5'-Methylthioadenosine <=> 5'-S-Methyl-5'-thioinosine. 5'-Methylthioadenosine + H2O <=> 5'-S-Methyl-5'-thioinosine + Ammonia (R09660, EC 3.5.4.31). Catalysed by 5-methylthioadenosine/S-adenosylhomocysteine deaminase: UB51_05695.
- 2-Hydroxy-6-oxoocta-2,4,7-trienoate <=> 3-Vinylcatechol. 3-Vinylcatechol + Oxygen <=> 2-Hydroxy-6-oxoocta-2,4,7-trienoate (R05404, EC 1.13.11.2). Catalysed by catechol 2,3-dioxygenase: UB51_25735.
- (S)-3-Hydroxyisobutyrate <=> (S)-Methylmalonate semialdehyde. (S)-3-Hydroxyisobutyrate + NAD+ <=> (S)-Methylmalonate semialdehyde + NADH + H+ (R05066, EC 1.1.1.31). Catalysed by 3-hydroxyisobutyrate dehydrogenase: UB51_21435.
- (S)-Methylmalonate semialdehyde <=> Propanoyl-CoA. (S)-Methylmalonate semialdehyde + CoA + NAD+ <=> Propanoyl-CoA + CO2 + NADH + H+ (R00935, EC 1.2.1.27). Catalysed by malonate-semialdehyde dehydrogenase (acetylating) / methylmalonate-semialdehyde dehydrogenase: UB51_18915.
- (S)-Methylmalonate semialdehyde <=> Methylmalonate. (S)-Methylmalonate semialdehyde + NAD+ + H2O <=> Methylmalonate + NADH + H+ (R03869, EC 1.2.1.3). Catalysed by aldehyde dehydrogenase (NAD+): UB51_20665.
- 2-Methylpropanoyl-CoA <=> [Dihydrolipoyllysine-residue (2-methylpropanoyl)transferase] S-(2-methylpropanoyl)dihydrolipoyllysine. 2-Methylpropanoyl-CoA + Enzyme N6-(dihydrolipoyl)lysine <=> CoA + [Dihydrolipoyllysine-residue (2-methylpropanoyl)transferase] S-(2-methylpropanoyl)dihydrolipoyllysine (R02662, EC 2.3.1.168). Catalysed by 2-oxoisovalerate dehydrogenase E2 component (dihydrolipoyl transacylase): UB51_05040.
- 2-Phenylacetamide <=> Phenylacetic acid. 2-Phenylacetamide + H2O <=> Phenylacetic acid + Ammonia (R02540, EC 3.5.1.4). Catalysed by amidase: UB51_02885, UB51_07390, UB51_23025.
- 4-Hydroxyphenylacetate <=> 3,4-Dihydroxyphenylacetate. 4-Hydroxyphenylacetate + Oxygen + NADH + H+ <=> 3,4-Dihydroxyphenylacetate + NAD+ + H2O (R02698, EC 1.14.14.9). Catalysed by 4-hydroxyphenylacetate 3-monooxygenase: UB51_09320.
- Mandelonitrile <=> Prunasin. Prunasin + H2O <=> Mandelonitrile + D-Glucose (R02558, EC 3.2.1.21). Catalysed by beta-glucosidase: UB51_19130, UB51_23080, UB51_24880.
- Prunasin <=> Amygdalin. Prunasin + D-Glucose <=> Amygdalin + H2O (R02985, EC 3.2.1.21). Catalysed by beta-glucosidase: UB51_19130, UB51_23080, UB51_24880.
- Quercetin <=> Isoquercitrin. Isoquercitrin + H2O <=> Quercetin + beta-D-Glucose (R13065, EC 3.2.1.21). Catalysed by beta-glucosidase: UB51_19130, UB51_23080, UB51_24880.
- Itaconate <=> Itaconyl-CoA. ATP + Itaconate + CoA <=> ADP + Orthophosphate + Itaconyl-CoA (R02404, EC 6.2.1.5). Catalysed by succinyl-CoA synthetase alpha subunit: UB51_12685; succinyl-CoA synthetase beta subunit: sucC.
- Glycerone phosphate <=> Methylglyoxal. Glycerone phosphate <=> Methylglyoxal + Orthophosphate (R01016, EC 4.2.3.3). Catalysed by methylglyoxal synthase: UB51_05640.
- GTP <=> Guanosine 3'-diphosphate 5'-triphosphate. ATP + GTP <=> AMP + Guanosine 3'-diphosphate 5'-triphosphate (R00429, EC 2.7.6.5). Catalysed by GTP diphosphokinase / guanosine-3',5'-bis(diphosphate) 3'-diphosphatase: UB51_02535; GTP pyrophosphokinase: UB51_14125, UB51_24400, UB51_25705.
- Guanosine 3'-diphosphate 5'-triphosphate <=> Guanosine 3',5'-bis(diphosphate). Guanosine 3'-diphosphate 5'-triphosphate + H2O <=> Guanosine 3',5'-bis(diphosphate) + Orthophosphate (R03409, EC 3.6.1.11, 3.6.1.40). Catalysed by exopolyphosphatase / guanosine-5'-triphosphate,3'-diphosphate pyrophosphatase: UB51_07600.
- Guanosine 3',5'-bis(diphosphate) <=> GDP. Guanosine 3',5'-bis(diphosphate) + H2O <=> GDP + Diphosphate (R00336, EC 3.1.7.2). Catalysed by GTP diphosphokinase / guanosine-3',5'-bis(diphosphate) 3'-diphosphatase: UB51_02535.
- GDP <=> GTP. GTP + Pyruvate <=> GDP + Phosphoenolpyruvate (R00430, EC 2.7.1.40). Catalysed by pyruvate kinase: UB51_15185, UB51_18810.
- Guanine <=> GMP. GMP + Diphosphate <=> Guanine + 5-Phospho-alpha-D-ribose 1-diphosphate (R01229, EC 2.4.2.22, 2.4.2.8). Catalysed by hypoxanthine phosphoribosyltransferase: UB51_22385; xanthine phosphoribosyltransferase: UB51_14075, UB51_24450.
- Xanthine <=> Xanthosine 5'-phosphate. Xanthosine 5'-phosphate + Diphosphate <=> Xanthine + 5-Phospho-alpha-D-ribose 1-diphosphate (R02142, EC 2.4.2.22, 2.4.2.8). Catalysed by hypoxanthine phosphoribosyltransferase: UB51_22385; xanthine phosphoribosyltransferase: UB51_14075, UB51_24450.
- Xanthosine 5'-phosphate <=> Xanthosine. Xanthosine 5'-phosphate + H2O <=> Xanthosine + Orthophosphate (R02719, EC 3.1.3.5). Catalysed by 5'-nucleotidase: UB51_15330; 5'-nucleotidase / UDP-sugar diphosphatase: UB51_18095.
- Xanthosine <=> Xanthine. Xanthosine + Orthophosphate <=> Xanthine + alpha-D-Ribose 1-phosphate (R02297, EC 2.4.2.1). Catalysed by purine-nucleoside phosphorylase: UB51_05140, UB51_09570; purine-nucleoside phosphorylase: UB51_09975, UB51_21480; purine/pyrimidine-nucleoside phosphorylase: UB51_16470.
- dGTP <=> dGMP. dGTP + H2O <=> dGMP + Diphosphate (R01855, EC 3.6.1.-). Catalysed by XTP/dITP diphosphohydrolase: UB51_02075.
- dGTP <=> Deoxyguanosine. dGTP + H2O <=> Deoxyguanosine + Triphosphate (R01856, EC 3.1.5.1). Catalysed by dGTPase: UB51_18055.
- Deoxyguanosine <=> dGMP. ATP + Deoxyguanosine <=> ADP + dGMP (R01967, EC 2.7.1.113). Catalysed by deoxyguanosine kinase: UB51_15455.
- Deoxyguanosine <=> dGMP. dGMP + H2O <=> Deoxyguanosine + Orthophosphate (R01968, EC 3.1.3.5). Catalysed by 5'-nucleotidase: UB51_15330; 5'-nucleotidase / UDP-sugar diphosphatase: UB51_18095.
- Deoxyguanosine <=> Guanine. Deoxyguanosine + Orthophosphate <=> Guanine + 2-Deoxy-D-ribose 1-phosphate (R01969, EC 2.4.2.1). Catalysed by purine-nucleoside phosphorylase: UB51_05140, UB51_09570; purine-nucleoside phosphorylase: UB51_09975, UB51_21480.
- GTP <=> dGTP. GTP + Formate <=> dGTP + CO2 + H2O (R11633, EC 1.1.98.6). Catalysed by ribonucleoside-triphosphate reductase (formate): UB51_00910.
- Dihydrofolate <=> Folate. Dihydrofolate + NAD+ <=> Folate + NADH + H+ (R02235, EC 1.5.1.3). Catalysed by dihydrofolate reductase: UB51_07380.
- Folate <=> Tetrahydrofolate. Tetrahydrofolate + 2 NAD+ <=> Folate + 2 NADH + 2 H+ (R00937, EC 1.5.1.3). Catalysed by dihydrofolate reductase: UB51_07380.
- Tetrahydrofolate <=> 10-Formyltetrahydrofolate. 10-Formyltetrahydrofolate + H2O <=> Formate + Tetrahydrofolate (R00944, EC 3.5.1.10). Catalysed by formyltetrahydrofolate deformylase: UB51_16560.
- Folinic acid <=> 5,10-Methenyltetrahydrofolate. ATP + Folinic acid + H+ <=> ADP + Orthophosphate + 5,10-Methenyltetrahydrofolate (R02301, EC 6.3.3.2). Catalysed by 5-formyltetrahydrofolate cyclo-ligase: UB51_17780.
- Tetrahydrofolate <=> 10-Formyltetrahydrofolate. L-Methionyl-tRNA + 10-Formyltetrahydrofolate <=> Tetrahydrofolate + N-Formylmethionyl-tRNA (R03940, EC 2.1.2.9). Catalysed by methionyl-tRNA formyltransferase: UB51_04425.
- Tetrahydrofolate <=> 5,10-Methenyltetrahydrofolate. 5'-Phosphoribosylglycinamide + 5,10-Methenyltetrahydrofolate + H2O <=> 5'-Phosphoribosyl-N-formylglycinamide + Tetrahydrofolate (R04326, EC 2.1.2.2). Catalysed by phosphoribosylglycinamide formyltransferase 1: UB51_00105.
- Folate <=> Tetrahydrofolate. Tetrahydrofolate + 2 NADP+ <=> Folate + 2 NADPH + 2 H+ (R00940, EC 1.5.1.3). Catalysed by dihydrofolate reductase: UB51_07380.
- Dihydrofolate <=> Folate. Dihydrofolate + NADP+ <=> Folate + NADPH + H+ (R02236, EC 1.5.1.3). Catalysed by dihydrofolate reductase: UB51_07380.
- L-Methionine <=> Methanethiol. O-Acetyl-L-homoserine + Methanethiol <=> L-Methionine + Acetate (R00651, EC 2.5.1.49). Catalysed by O-acetylhomoserine (thiol)-lyase: UB51_18745.
- Thiosulfate <=> Sulfite. Thiosulfate + Cyanide ion <=> Sulfite + Thiocyanate (R01931, EC 2.8.1.1). Catalysed by thiosulfate/3-mercaptopyruvate sulfurtransferase: UB51_09795.
- Adenosine <=> Adenine. Adenosine + Orthophosphate <=> Adenine + alpha-D-Ribose 1-phosphate (R01561, EC 2.4.2.1). Catalysed by purine-nucleoside phosphorylase: UB51_05140, UB51_09570; purine-nucleoside phosphorylase: UB51_09975, UB51_21480; purine-nucleoside/S-methyl-5'-thioadenosine phosphorylase / adenosine deaminase: UB51_03775; purine/pyrimidine-nucleoside phosphorylase: UB51_16470.
- AMP <=> Adenine. AMP + Diphosphate <=> Adenine + 5-Phospho-alpha-D-ribose 1-diphosphate (R00190, EC 2.4.2.7). Catalysed by adenine phosphoribosyltransferase: UB51_02525.
- dATP <=> dADP. dATP + Pyruvate <=> dADP + Phosphoenolpyruvate (R01138, EC 2.7.1.40). Catalysed by pyruvate kinase: UB51_15185, UB51_18810.
- dADP <=> dAMP. ATP + dAMP <=> ADP + dADP (R01547, EC 2.7.4.3). Catalysed by adenylate kinase: UB51_19465.
- dAMP <=> Deoxyadenosine. dAMP + H2O <=> Deoxyadenosine + Orthophosphate (R02088, EC 3.1.3.5). Catalysed by 5'-nucleotidase: UB51_15330; 5'-nucleotidase / UDP-sugar diphosphatase: UB51_18095.
- Deoxyadenosine <=> Adenine. Deoxyadenosine + Orthophosphate <=> Adenine + 2-Deoxy-D-ribose 1-phosphate (R02557, EC 2.4.2.1). Catalysed by purine-nucleoside phosphorylase: UB51_05140, UB51_09570; purine-nucleoside phosphorylase: UB51_09975, UB51_21480.
- dAMP <=> Deoxyadenosine. ATP + Deoxyadenosine <=> ADP + dAMP (R02089, EC 2.7.1.76). Catalysed by deoxyadenosine/deoxycytidine kinase: UB51_15450.
- ATP <=> dATP. ATP + Formate <=> dATP + CO2 + H2O (R11634, EC 1.1.98.6). Catalysed by ribonucleoside-triphosphate reductase (formate): UB51_00910.
- Methanesulfonic acid <=> Sulfite. Methanesulfonic acid + Reduced FMN + Oxygen <=> FMN + Sulfite + H2O + Formaldehyde (R10206, EC 1.14.14.34, 1.14.14.5). Catalysed by FMN reductase: UB51_24115.
- L-Methionine <=> L-Methionine S-oxide. L-Methionine + Thioredoxin disulfide + H2O <=> L-Methionine S-oxide + Thioredoxin (R02025, EC 1.8.4.14). Catalysed by L-methionine (R)-S-oxide reductase: UB51_25715.
- Cob(I)yrinate a,c diamide <=> Adenosyl cobyrinate a,c diamide. Cob(I)yrinate a,c diamide + ATP <=> Adenosyl cobyrinate a,c diamide + Triphosphate (R05220, EC 2.5.1.17). Catalysed by cob(I)alamin adenosyltransferase: UB51_15630.
- 1-(5'-Phosphoribosyl)-5-amino-4-imidazolecarboxamide <=> 5-Amino-4-imidazolecarboxyamide. 1-(5'-Phosphoribosyl)-5-amino-4-imidazolecarboxamide + Diphosphate <=> 5-Amino-4-imidazolecarboxyamide + 5-Phospho-alpha-D-ribose 1-diphosphate (R04378, EC 2.4.2.7). Catalysed by adenine phosphoribosyltransferase: UB51_02525.
- Hypoxanthine <=> Deoxyinosine. Deoxyinosine + Orthophosphate <=> Hypoxanthine + 2-Deoxy-D-ribose 1-phosphate (R02748, EC 2.4.2.1). Catalysed by purine-nucleoside phosphorylase: UB51_05140, UB51_09570; purine-nucleoside phosphorylase: UB51_09975, UB51_21480.
- IMP <=> Hypoxanthine. IMP + Diphosphate <=> Hypoxanthine + 5-Phospho-alpha-D-ribose 1-diphosphate (R01132, EC 2.4.2.8). Catalysed by hypoxanthine phosphoribosyltransferase: UB51_22385.
- Dimethylallyl diphosphate <=> tRNA containing 6-isopentenyladenosine. Dimethylallyl diphosphate + tRNA adenine <=> Diphosphate + tRNA containing 6-isopentenyladenosine (R01122, EC 2.5.1.75). Catalysed by tRNA dimethylallyltransferase: UB51_07070.
- 3-Methyl-2-oxobutanoic acid <=> L-Valine. L-Valine + H2O + NAD+ <=> 3-Methyl-2-oxobutanoic acid + Ammonia + NADH + H+ (R01434, EC 1.4.1.9). Catalysed by leucine dehydrogenase: UB51_11910.
- 3-Methyl-2-oxobutanoic acid <=> [Dihydrolipoyllysine-residue (2-methylpropanoyl)transferase] S-(2-methylpropanoyl)dihydrolipoyllysine. 3-Methyl-2-oxobutanoic acid + Enzyme N6-(lipoyl)lysine <=> [Dihydrolipoyllysine-residue (2-methylpropanoyl)transferase] S-(2-methylpropanoyl)dihydrolipoyllysine + CO2 (R01701, EC 1.2.4.4). Catalysed by 2-oxoisovalerate dehydrogenase E1 component subunit beta: UB51_05035.
- 2-Oxobutanoate <=> Propanoyl-CoA. 2 Oxidized ferredoxin + 2-Oxobutanoate + CoA <=> 2 Reduced ferredoxin + Propanoyl-CoA + CO2 + 2 H+ (R01199, EC 1.2.7.1). Catalysed by pyruvate ferredoxin oxidoreductase alpha subunit: UB51_12175; pyruvate ferredoxin oxidoreductase gamma subunit: UB51_12180.
- 2-Oxobutanoate <=> Propanoyl-CoA. 2-Oxobutanoate + CoA <=> Propanoyl-CoA + Formate (R06987, EC 2.3.1.54). Catalysed by formate C-acetyltransferase: UB51_04755.
- 2-Oxobutanoate <=> 2-(alpha-Hydroxypropyl)thiamine diphosphate. 2-Oxobutanoate + Thiamin diphosphate <=> 2-(alpha-Hydroxypropyl)thiamine diphosphate + CO2 (R10996, EC 1.2.4.4). Catalysed by 2-oxoisovalerate dehydrogenase E1 component subunit beta: UB51_05035.
- 2-(alpha-Hydroxypropyl)thiamine diphosphate <=> Enzyme N6-(S-propyldihydrolipoyl)lysine. 2-(alpha-Hydroxypropyl)thiamine diphosphate + Enzyme N6-(lipoyl)lysine <=> Enzyme N6-(S-propyldihydrolipoyl)lysine + Thiamin diphosphate (R10997, EC 1.2.4.4). Catalysed by 2-oxoisovalerate dehydrogenase E1 component subunit beta: UB51_05035.
- (S)-3-Methyl-2-oxopentanoic acid <=> L-Isoleucine. L-Isoleucine + NAD+ + H2O <=> (S)-3-Methyl-2-oxopentanoic acid + Ammonia + NADH + H+ (R02196, EC 1.4.1.9). Catalysed by leucine dehydrogenase: UB51_11910.
- (S)-3-Methyl-2-oxopentanoic acid <=> [Dihydrolipoyllysine-residue (2-methylpropanoyl)transferase] S-(2-methylbutanoyl)dihydrolipoyllysine. (S)-3-Methyl-2-oxopentanoic acid + Enzyme N6-(lipoyl)lysine <=> [Dihydrolipoyllysine-residue (2-methylpropanoyl)transferase] S-(2-methylbutanoyl)dihydrolipoyllysine + CO2 (R04225, EC 1.2.4.4). Catalysed by 2-oxoisovalerate dehydrogenase E1 component subunit beta: UB51_05035.
